Lipopolysaccharide biosynthesis in Hoylesella saccharolytica
Subsystem of 633701.0 (lanl/friendlyNets), a genome-scale metabolic model of Hoylesella saccharolytica. It holds 19 reactions and 16 genes.
The model file names no subsystems; reactions are grouped by the subsystem or pathway that their identifiers have in BiGG, VMH, KEGG or MetaCyc, so a group may be only a fragment of its pathway.

1. phosphoenolpyruvate:D-arabinose-5-phosphate C-(1-carboxyvinyl)transferase (phosphate-hydrolysing, 2-carboxy-2-oxoethyl-forming), EC 2.5.1.55, 4.1.2.16
   H2O + Phosphoenolpyruvate + D-Arabinose5-phosphate => 3-Deoxy-D-manno-octulosonate8-phosphate + Phosphate  (cytosol)
   Genes: EKY03141.1

2. 3-Deoxy-D-manno-octulosonate-8-phosphate 8-phosphohydrolase, EC 3.1.3.45
   H2O + 3-Deoxy-D-manno-octulosonate8-phosphate => KDO + Phosphate  (cytosol)
   Genes: EKY01475.1

3. CTP:3-deoxy-D-manno-octulosonate cytidylyltransferase, EC 2.7.7.38
   CTP + KDO => CMP-KDO + PPi + H+  (cytosol)
   Genes: EKY02870.1

4. CMP-3-deoxy-D-manno-oct-2-ulosonate:(KDO)-lipid IVA 3-deoxy-D-manno-oct-2-ulosonate transferase, EC 2.4.99.13
   KDO-lipid IV(A) + CMP-KDO <=> CMP + H+ + kdo2-lipid iva  (cytosol)
   Genes: EKY00024.1

5. Endotoxin Synthesis (lauroyl transferase), EC 2.3.1.-, 2.3.1.241
   kdo2-lipid iva + Dodecanoyl-ACP => Lauroyl-KDO2-lipid IV(A) + ACP  (cytosol)
   Genes: EKX99483.1

6. Endotoxin Synthesis (myristoyl transferase), EC 2.3.1.-
   Lauroyl-KDO2-lipid IV(A) + Myristoyl-ACP => kdo2-lipid a + ACP  (cytosol)

7. CMP-3-deoxy-D-manno-oct-2-ulosonate:lipid IVA 3-deoxy-D-manno-oct-2-ulosonate transferase, EC 2.4.99.12
   CMP-KDO + Lipid IV(A) <=> CMP + H+ + KDO-lipid IV(A)  (cytosol)
   Genes: EKY00024.1

8. D-glycero-beta-D-manno-heptose-7-phosphate aldose-ketose-isomerase, EC 5.3.1.28
   Sedoheptulose7-phosphate <=> D-Glycero-D-manno-heptose7-phosphate  (cytosol)
   Genes: EKX97266.1

9. ATP:D-glycero-beta-D-manno-heptose 7-phosphate 1-phosphotransferase, EC 2.7.1.167
   ATP + D-Glycero-D-manno-heptose7-phosphate => D-Glycero-D-manno-heptose1-7-bisphosphate + ADP + H+  (cytosol)

10. D-glycero-beta-D-manno-heptose 1,7-bisphosphate 7-phosphohydrolase, EC 3.1.3.82
   H2O + D-Glycero-D-manno-heptose1-7-bisphosphate => D-Glycero-D-manno-heptose1-phosphate + Phosphate  (cytosol)

11. ATP:D-glycero-beta-D-manno-heptose 1-phosphate adenylyltransferase, EC 2.7.7.70
   ATP + D-Glycero-D-manno-heptose1-phosphate => ADP-D-glycero-D-manno-heptose + PPi  (cytosol)

12. ADP-D-glycero-D-manno-heptose 6-epimerase, EC 5.1.3.20
   ADP-D-glycero-D-manno-heptose => ADP-L-glycero-D-manno-heptose  (cytosol)

13. (R)-3-Hydroxytetradecanoly-[acyl-carrier-protein]:UDP-N-acetyl-glucosamine 3-O-(3-hydroxytetradecanoyl)transferase, EC 2.3.1.129
   UDP-N-acetylglucosamine + H+ + HMA => UDP-3-O-(beta-hydroxymyristoyl)-N-acetylglucosamine + ACP  (cytosol)
   Genes: EKY00124.1 or EKY00119.1 or EKY00541.1 or EKY02897.1 or EKY01574.1

14. UDP-3-O-[(3R)-3-hydroxymyristoyl]-N-acetylglucosamine amidohydrolase, EC 3.5.1.108
   UDP-3-O-(beta-hydroxymyristoyl)-N-acetylglucosamine + H2O <=> Acetate + UDP-3-O-(beta-hydroxymyristoyl)-D-glucosamine  (cytosol)
   Genes: EKY01575.1

15. (3R)-3-hydroxymyristoyl-[acyl-carrier protein]:UDP-3-O-[(3R)-3-hydroxymyristoyl]-alpha-D-glucosamine N-acetyltransferase, EC 2.3.1.191
   UDP-3-O-(beta-hydroxymyristoyl)-D-glucosamine + HMA => UDP-2,3-bis(3-hydroxytetradecanoyl)glucosamine + ACP  (cytosol)
   Genes: EKY01576.1

16. UDP-2,3-bis(3-hydroxytetradecanoyl)glucosamine:2,3-bis-(3-hydroxytetradecanoyl)-alpha-D-glucosaminyl-1-phosphate 2,3-bis(3-hydroxytetradecanoyl)-glucosaminyltransferase, EC 2.4.1.182
   UDP-2,3-bis(3-hydroxytetradecanoyl)glucosamine + Lipid X <=> UDP + Lipid A disaccharide  (cytosol)
   Genes: EKX99504.1

17. ATP:2,3,2',3'-tetrakis(3-hydroxytetradecanoyl)-D-glucosaminyl-beta-D-1,6-glucosaminyl-alpha-phosphate 4-O'-phosphotransferase, EC 2.7.1.130
   Lipid A disaccharide + ATP => Lipid IV(A) + ADP + H+  (cytosol)
   Genes: EKY02947.1

18. UDP-2,3-bis[(3R)-3-hydroxymyristoyl]-alpha-D-glucosamine 2,3-bis[(3R)-3-hydroxymyristoyl]-beta-D-glucosaminyl 1-phosphate phosphohydrolase, EC 3.6.1.54
   H2O + UDP-2,3-bis(3-hydroxytetradecanoyl)glucosamine => 2 H+ + UMP + Lipid X  (cytosol)
   Genes: EKY03809.1

19. D-glycero-alpha-D-manno-heptose 7-phosphate aldose-ketose-isomerase, EC 5.3.1.28
   Sedoheptulose7-phosphate <=> (5R)-5-[(1R)-1-hydroxy-2-(phosphonatooxy)ethyl]-alpha-D-lyxopyranose  (cytosol)
   Genes: EKX97266.1